One subsystem of AGORA2 Anaerostipes nov ERR2221209, a genome-scale metabolic model of Anaerostipes nov ERR2221209, version 2.01: 5 reactions and 5 genes.

1. N-acetyl-L,L-diaminopimelate deacetylase, EC 3.5.1.47
   Water + N6-Acetyl-LL-2,6-diaminoheptanedioate ⇌ LL-2,6-Diaminoheptanedioate + Acetate  (cytosol)
   Genes: ERR2221209.contigs.RAST.CDS.1100 or ERR2221209.contigs.RAST.CDS.1678

2. L,L-diaminopimelate aminotransferase, EC 2.6.1.83
   LL-2,6-Diaminoheptanedioate + 2-Oxoglutarate ⇌ L-glutamate + Water + proton + 2,3,4,5-Tetrahydrodipicolinate  (cytosol)
   Genes: ERR2221209.contigs.RAST.CDS.2725

3. diaminopimelate epimerase, EC 5.1.1.7
   LL-2,6-Diaminoheptanedioate ⇌ meso-2,6-Diaminoheptanedioate  (cytosol)
   Genes: ERR2221209.contigs.RAST.CDS.633

4. diaminopimelate decarboxylase, EC 4.1.1.20
   meso-2,6-Diaminoheptanedioate + proton → Carbon dioxide + L-lysine  (cytosol)
   Genes: ERR2221209.contigs.RAST.CDS.2466

5. L-2-Amino-6-oxopimelate conversion to 2,3,4,5-Tetrahydrodipicolinate (spontaneous)
   L-2-Amino-6-oxopimelate → Water + proton + 2,3,4,5-Tetrahydrodipicolinate  (cytosol)

Genes: ERR2221209.contigs.RAST.CDS.2725, ERR2221209.contigs.RAST.CDS.1100, ERR2221209.contigs.RAST.CDS.1678, ERR2221209.contigs.RAST.CDS.2466, ERR2221209.contigs.RAST.CDS.633

Subsystem: Lysine metabolism